UTP and CTP de novo biosynthesis in an organism or community that the file does not name
Subsystem of filtered-Reactions.tbl (DriesClose/Validation-PaRMMoSaHN), a genome-scale metabolic model of an organism or community that the file does not name. It holds 17 reactions and 4 genes.

1. ATP:2'-deoxy-5-hydroxymethylcytidine-5'-diphosphate phosphotransferase (rxn00107_c0), EC 2.7.4.6
   ATP + 2'-Deoxy-5-hydroxymethylcytidine-5'-diphosphate <=> ADP + 2'-Deoxy-5-hydroxymethylcytidine-5'-triphosphate  (cytosol)
   Genes: OCPOBL_24870

2. ATP:UDP phosphotransferase (rxn00117_c0), EC 2.7.4.6
   ATP + UDP <=> ADP + UTP  (cytosol)
   Genes: OCPOBL_24870

3. UTP:ammonia ligase(ADP-forming) (rxn00410_c0), EC 6.3.4.2
   NH3 + ATP + UTP => 2 H+ + ADP + Phosphate + CTP  (cytosol)
   Genes: OCPOBL_18785

4. ATP:CDP phosphotransferase (rxn00409_c0), EC 2.7.4.6
   ATP + CDP <=> ADP + CTP  (cytosol)
   Genes: OCPOBL_24870

5. UTP:L-glutamine amido-ligase (ADP-forming) (rxn00412_c0), EC 6.3.4.2
   H2O + ATP + L-Glutamine + UTP => 2 H+ + ADP + Phosphate + L-Glutamate + CTP  (cytosol)
   Genes: OCPOBL_18785

6. ATP:UMP phosphotransferase (rxn00119_c0), EC 2.7.4.22, 2.7.4.14, 2.7.4.5
   H+ + ATP + UMP <=> ADP + UDP  (cytosol)
   Genes: OCPOBL_04485

7. ATP:GDP phosphotransferase (rxn00237_c0), EC 2.7.4.6
   ATP + GDP <=> ADP + GTP  (cytosol)
   Genes: OCPOBL_24870

8. ATP:nucleoside-diphosphate phosphotransferase (rxn00238_c0), EC 2.7.4.6
   ATP + NDP <=> ADP + NTP  (cytosol)
   Genes: OCPOBL_24870

9. ATP:CMP phosphotransferase (rxn00364_c0), EC 2.7.4.22, 2.7.4.14, 2.7.4.5
   H+ + ATP + CMP => ADP + CDP  (cytosol)
   Genes: OCPOBL_04485 or OCPOBL_06185

10. ATP:IDP phosphotransferase (rxn00515_c0), EC 2.7.4.6
   ATP + IDP <=> ADP + ITP  (cytosol)
   Genes: OCPOBL_24870

11. ATP:dADP phosphotransferase (rxn00839_c0), EC 2.7.4.6
   ATP + dADP <=> ADP + dATP  (cytosol)
   Genes: OCPOBL_24870

12. ATP:dCMP phosphotransferase (rxn01219_c0), EC 2.7.4.22, 2.7.4.14, 2.7.4.5
   H+ + ATP + dCMP <=> ADP + dCDP  (cytosol)
   Genes: OCPOBL_04485 or OCPOBL_06185

13. ATP:dCDP phosphotransferase (rxn01673_c0), EC 2.7.4.6
   ATP + dCDP <=> ADP + dCTP  (cytosol)
   Genes: OCPOBL_24870

14. ATP:dGDP phosphotransferase (rxn01353_c0), EC 2.7.4.6
   ATP + dGDP <=> ADP + dGTP  (cytosol)
   Genes: OCPOBL_24870

15. ATP:dTDP phosphotransferase (rxn01512_c0), EC 2.7.4.6
   ATP + dTDP <=> ADP + TTP  (cytosol)
   Genes: OCPOBL_24870

16. ATP:dUDP phosphotransferase (rxn01678_c0), EC 2.7.4.6
   ATP + dUDP <=> ADP + dUTP  (cytosol)
   Genes: OCPOBL_24870

17. ATP:dIDP phosphotransferase (rxn02517_c0), EC 2.7.4.6
   ATP + dIDP <=> ADP + dITP  (cytosol)
   Genes: OCPOBL_24870

Genes: OCPOBL_24870, OCPOBL_04485, OCPOBL_06185, OCPOBL_18785